A KEGG organism pathway
Organism: Elizabethkingia anophelis JM-87 (Prokaryotes > Bacteria > Bacteroidota > Elizabethkingia) (part 1 of 2)
Genes are placed on KEGG's reference pathway by orthology. The organism may not use every step.

Reaction sequence 1:
1. Pyruvate <=> (S)-2-Acetolactate. (S)-2-Acetolactate + CO2 <=> 2 Pyruvate (R00226, EC 2.2.1.6). Catalysed by acetolactate synthase I/II/III large subunit: BBD30_09540; acetolactate synthase I/III small subunit: BBD30_09545.
2. (S)-2-Acetolactate <=> 3-Hydroxy-3-methyl-2-oxobutanoic acid (R05071, EC 1.1.1.86). Catalysed by ketol-acid reductoisomerase: BBD30_09550.
3. 3-Hydroxy-3-methyl-2-oxobutanoic acid <=> (R)-2,3-Dihydroxy-3-methylbutanoate. (R)-2,3-Dihydroxy-3-methylbutanoate + NADP+ <=> 3-Hydroxy-3-methyl-2-oxobutanoic acid + NADPH + H+ (R04440, EC 1.1.1.86). Catalysed by ketol-acid reductoisomerase: BBD30_09550.
Alternative to steps 2-3: (S)-2-Acetolactate => (R)-2,3-Dihydroxy-3-methylbutanoate. (R)-2,3-Dihydroxy-3-methylbutanoate + NADP+ <=> (S)-2-Acetolactate + NADPH + H+ (R04439, EC 1.1.1.86). Catalysed by ketol-acid reductoisomerase: BBD30_09550.
4. (R)-2,3-Dihydroxy-3-methylbutanoate <=> 3-Methyl-2-oxobutanoic acid. (R)-2,3-Dihydroxy-3-methylbutanoate <=> 3-Methyl-2-oxobutanoic acid + H2O (R04441, EC 4.2.1.9). Catalysed by dihydroxy-acid dehydratase: BBD30_09535.
5. 3-Methyl-2-oxobutanoic acid <=> L-Valine. L-Valine + 2-Oxoglutarate <=> 3-Methyl-2-oxobutanoic acid + L-Glutamate (R01214, EC 2.6.1.42). Catalysed by branched-chain amino acid aminotransferase: BBD30_16690.
6. New starting compound: 2-Oxobutanoate <=> (S)-2-Aceto-2-hydroxybutanoate. Pyruvate + 2-Oxobutanoate <=> (S)-2-Aceto-2-hydroxybutanoate + CO2 (R08648, EC 2.2.1.6). Catalysed by acetolactate synthase I/II/III large subunit: BBD30_09540; acetolactate synthase I/III small subunit: BBD30_09545.
7. (S)-2-Aceto-2-hydroxybutanoate <=> (R)-3-Hydroxy-3-methyl-2-oxopentanoate (R05069, EC 1.1.1.86). Catalysed by ketol-acid reductoisomerase: BBD30_09550.
8. (R)-3-Hydroxy-3-methyl-2-oxopentanoate <=> (R)-2,3-Dihydroxy-3-methylpentanoate. (R)-2,3-Dihydroxy-3-methylpentanoate + NADP+ <=> (R)-3-Hydroxy-3-methyl-2-oxopentanoate + NADPH + H+ (R05068, EC 1.1.1.86). Catalysed by ketol-acid reductoisomerase: BBD30_09550.
9. (R)-2,3-Dihydroxy-3-methylpentanoate <=> (S)-3-Methyl-2-oxopentanoic acid. (R)-2,3-Dihydroxy-3-methylpentanoate <=> (S)-3-Methyl-2-oxopentanoic acid + H2O (R05070, EC 4.2.1.9). Catalysed by dihydroxy-acid dehydratase: BBD30_09535.
10. (S)-3-Methyl-2-oxopentanoic acid <=> L-Isoleucine. L-Isoleucine + 2-Oxoglutarate <=> (S)-3-Methyl-2-oxopentanoic acid + L-Glutamate (R02199, EC 2.6.1.42). Catalysed by branched-chain amino acid aminotransferase: BBD30_16690.

Reaction sequence 2:
1. 5-Phospho-alpha-D-ribose 1-diphosphate <=> 1-(5-Phospho-D-ribosyl)-ATP. 1-(5-Phospho-D-ribosyl)-ATP + Diphosphate <=> ATP + 5-Phospho-alpha-D-ribose 1-diphosphate (R01071, EC 2.4.2.17). Catalysed by ATP phosphoribosyltransferase: BBD30_18880.
2. 1-(5-Phospho-D-ribosyl)-ATP <=> Phosphoribosyl-AMP. 1-(5-Phospho-D-ribosyl)-ATP + H2O <=> Phosphoribosyl-AMP + Diphosphate (R04035, EC 3.6.1.31). Catalysed by phosphoribosyl-AMP cyclohydrolase / phosphoribosyl-ATP pyrophosphohydrolase: BBD30_18930.
3. Phosphoribosyl-AMP <=> 5-(5-Phospho-D-ribosylaminoformimino)-1-(5-phosphoribosyl)-imidazole-4-carboxamide. Phosphoribosyl-AMP + H2O <=> 5-(5-Phospho-D-ribosylaminoformimino)-1-(5-phosphoribosyl)-imidazole-4-carboxamide (R04037, EC 3.5.4.19). Catalysed by phosphoribosyl-AMP cyclohydrolase / phosphoribosyl-ATP pyrophosphohydrolase: BBD30_18930.
4. 5-(5-Phospho-D-ribosylaminoformimino)-1-(5-phosphoribosyl)-imidazole-4-carboxamide <=> N-(5'-Phospho-D-1'-ribulosylformimino)-5-amino-1-(5''-phospho-D-ribosyl)-4-imidazolecarboxamide (R04640, EC 5.3.1.16). Catalysed by phosphoribosylformimino-5-aminoimidazole carboxamide ribotide isomerase: BBD30_18915.
5. N-(5'-Phospho-D-1'-ribulosylformimino)-5-amino-1-(5''-phospho-D-ribosyl)-4-imidazolecarboxamide <=> D-erythro-1-(Imidazol-4-yl)glycerol 3-phosphate. N-(5'-Phospho-D-1'-ribulosylformimino)-5-amino-1-(5''-phospho-D-ribosyl)-4-imidazolecarboxamide + L-Glutamine <=> D-erythro-1-(Imidazol-4-yl)glycerol 3-phosphate + 1-(5'-Phosphoribosyl)-5-amino-4-imidazolecarboxamide + L-Glutamate (R04558, EC 4.3.2.10). Catalysed by imidazole glycerol-phosphate synthase subunit HisF: BBD30_18925; imidazole glycerol-phosphate synthase subunit HisH: BBD30_18905.
6. D-erythro-1-(Imidazol-4-yl)glycerol 3-phosphate <=> 3-(Imidazol-4-yl)-2-oxopropyl phosphate. D-erythro-1-(Imidazol-4-yl)glycerol 3-phosphate <=> 3-(Imidazol-4-yl)-2-oxopropyl phosphate + H2O (R03457, EC 4.2.1.19). Catalysed by imidazoleglycerol-phosphate dehydratase / histidinol-phosphatase: BBD30_18900.
7. 3-(Imidazol-4-yl)-2-oxopropyl phosphate <=> L-Histidinol phosphate. L-Histidinol phosphate + 2-Oxoglutarate <=> 3-(Imidazol-4-yl)-2-oxopropyl phosphate + L-Glutamate (R03243, EC 2.6.1.9). Catalysed by histidinol-phosphate aminotransferase: BBD30_18890.
8. L-Histidinol phosphate <=> L-Histidinol. L-Histidinol phosphate + H2O <=> L-Histidinol + Orthophosphate (R03013, EC 3.1.3.15). Catalysed by imidazoleglycerol-phosphate dehydratase / histidinol-phosphatase: BBD30_18900.
9. L-Histidinol <=> L-Histidinal. L-Histidinol + NAD+ <=> L-Histidinal + NADH + H+ (R03012, EC 1.1.1.23). Catalysed by histidinol dehydrogenase: BBD30_18885.
10. L-Histidinal <=> L-Histidine. L-Histidinal + H2O + NAD+ <=> L-Histidine + NADH + H+ (R01163, EC 1.1.1.23). Catalysed by histidinol dehydrogenase: BBD30_18885.

Reaction sequence 3:
1. Chorismate <=> Anthranilate. Chorismate + Ammonia <=> Anthranilate + Pyruvate + H2O (R00985, EC 4.1.3.27). Catalysed by anthranilate synthase component I: BBD30_16290; anthranilate synthase component II: BBD30_16300. Alternatively: Chorismate + L-Glutamine <=> Anthranilate + Pyruvate + L-Glutamate (R00986, EC 4.1.3.27). Catalysed by anthranilate synthase component I: BBD30_16290; anthranilate synthase component II: BBD30_16300.
2. Anthranilate <=> N-(5-Phospho-D-ribosyl)anthranilate. N-(5-Phospho-D-ribosyl)anthranilate + Diphosphate <=> Anthranilate + 5-Phospho-alpha-D-ribose 1-diphosphate (R01073, EC 2.4.2.18). Catalysed by anthranilate phosphoribosyltransferase: BBD30_16305.
3. N-(5-Phospho-D-ribosyl)anthranilate <=> 1-(2-Carboxyphenylamino)-1-deoxy-D-ribulose 5-phosphate (R03509, EC 5.3.1.24). Catalysed by phosphoribosylanthranilate isomerase: BBD30_16315.
4. 1-(2-Carboxyphenylamino)-1-deoxy-D-ribulose 5-phosphate <=> Indoleglycerol phosphate. 1-(2-Carboxyphenylamino)-1-deoxy-D-ribulose 5-phosphate <=> Indoleglycerol phosphate + CO2 + H2O (R03508, EC 4.1.1.48). Catalysed by indole-3-glycerol phosphate synthase: BBD30_16310.
5. Indoleglycerol phosphate <=> L-Tryptophan. L-Serine + Indoleglycerol phosphate <=> L-Tryptophan + D-Glyceraldehyde 3-phosphate + H2O (R02722, EC 4.2.1.20). Catalysed by tryptophan synthase alpha chain: BBD30_16325; tryptophan synthase beta chain: BBD30_16320.

Reaction sequence 4:
1. Acetyl-CoA + Oxaloacetate <=> Citrate. Citrate + CoA <=> Acetyl-CoA + H2O + Oxaloacetate (R00351, EC 2.3.3.1). Catalysed by citrate synthase: BBD30_08520.
2. Citrate <=> cis-Aconitate. Citrate <=> cis-Aconitate + H2O (R01325, EC 4.2.1.3). Catalysed by aconitate hydratase A / 2-methylisocitrate dehydratase: BBD30_07715, BBD30_17635.
3. cis-Aconitate <=> Isocitrate. Isocitrate <=> cis-Aconitate + H2O (R01900, EC 4.2.1.3). Catalysed by aconitate hydratase A / 2-methylisocitrate dehydratase: BBD30_07715, BBD30_17635.
4. Isocitrate <=> Glyoxylate. Isocitrate <=> Succinate + Glyoxylate (R00479, EC 4.1.3.1). Catalysed by isocitrate/methylisocitrate lyase: BBD30_03715.
5. Acetyl-CoA + Glyoxylate <=> (S)-Malate. (S)-Malate + CoA <=> Acetyl-CoA + H2O + Glyoxylate (R00472, EC 2.3.3.9). Catalysed by malate synthase: BBD30_03720.
6. (S)-Malate <=> Oxaloacetate. (S)-Malate + NAD+ <=> Oxaloacetate + NADH + H+ (R00342, EC 1.1.1.37). Catalysed by malate dehydrogenase: BBD30_03425.

Reaction sequence 5:
1. L-Aspartate <=> 4-Phospho-L-aspartate. ATP + L-Aspartate <=> ADP + 4-Phospho-L-aspartate (R00480, EC 2.7.2.4). Catalysed by aspartate kinase: BBD30_11035, BBD30_12040; bifunctional aspartokinase / homoserine dehydrogenase 1: BBD30_08655, BBD30_15555.
2. 4-Phospho-L-aspartate <=> L-Aspartate 4-semialdehyde. L-Aspartate 4-semialdehyde + Orthophosphate + NADP+ <=> 4-Phospho-L-aspartate + NADPH + H+ (R02291, EC 1.2.1.11). Catalysed by aspartate-semialdehyde dehydrogenase: BBD30_07890.
3. L-Aspartate 4-semialdehyde <=> L-Homoserine. L-Homoserine + NAD+ <=> L-Aspartate 4-semialdehyde + NADH + H+ (R01773, EC 1.1.1.3). Catalysed by bifunctional aspartokinase / homoserine dehydrogenase 1: BBD30_08655, BBD30_15555. Alternatively: L-Homoserine + NADP+ <=> L-Aspartate 4-semialdehyde + NADPH + H+ (R01775, EC 1.1.1.3). Catalysed by bifunctional aspartokinase / homoserine dehydrogenase 1: BBD30_08655, BBD30_15555.
4. L-Homoserine <=> O-Phospho-L-homoserine. ATP + L-Homoserine <=> ADP + O-Phospho-L-homoserine (R01771, EC 2.7.1.39). Catalysed by homoserine kinase: BBD30_15550.
5. O-Phospho-L-homoserine <=> L-Threonine. O-Phospho-L-homoserine + H2O <=> L-Threonine + Orthophosphate (R01466, EC 4.2.3.1). Catalysed by threonine synthase: BBD30_15545.

Reaction sequence 6 (genes listed for only part of it):
1. Geranylgeranyl diphosphate <=> Prephytoene diphosphate. 2 Geranylgeranyl diphosphate <=> Diphosphate + Prephytoene diphosphate (R02065, EC 2.5.1.32). Catalysed by 15-cis-phytoene synthase: BBD30_11990.
2. Prephytoene diphosphate <=> 15-cis-Phytoene. Prephytoene diphosphate <=> Diphosphate + 15-cis-Phytoene (R04218, EC 2.5.1.32). Catalysed by 15-cis-phytoene synthase: BBD30_11990.
3. 15-cis-Phytoene <=> 15,9'-dicis-Phytofluene. Reaction R09653. No gene is listed for this step.
4. 15,9'-dicis-Phytofluene <=> 9,15,9'-tricis-zeta-Carotene. Reaction R09654. No gene is listed for this step.
5. 9,15,9'-tricis-zeta-Carotene <=> 9,9'-dicis-zeta-Carotene. Reaction R09655. No gene is listed for this step.
6. 9,9'-dicis-zeta-Carotene <=> 7,9,9'-tricis-Neurosporene. Reaction R09656. No gene is listed for this step.
7. 7,9,9'-tricis-Neurosporene <=> 7,9,7',9'-tetracis-Lycopene. Reaction R09658. No gene is listed for this step.
8. 7,9,7',9'-tetracis-Lycopene <=> Lycopene. Reaction R07512. No gene is listed for this step.
9. From the product of step 2: 15-cis-Phytoene <=> all-trans-Phytofluene. 15-cis-Phytoene + Acceptor <=> all-trans-Phytofluene + Reduced acceptor (R09692, EC 1.3.99.28, 1.3.99.29, 1.3.99.31). Catalysed by phytoene desaturase: BBD30_11985.
10. all-trans-Phytofluene <=> all-trans-zeta-Carotene. all-trans-Phytofluene + Acceptor <=> all-trans-zeta-Carotene + Reduced acceptor (R04787, EC 1.3.99.28, 1.3.99.29, 1.3.99.31). Catalysed by phytoene desaturase: BBD30_11985.
11. all-trans-zeta-Carotene <=> all-trans-Neurosporene. all-trans-zeta-Carotene + Reduced acceptor + Oxygen <=> all-trans-Neurosporene + 2 H2O + Acceptor (R04798, EC 1.3.99.26, 1.3.99.28, 1.3.99.31). Catalysed by phytoene desaturase: BBD30_11985.
12. all-trans-Neurosporene <=> Lycopene. all-trans-Neurosporene + Reduced acceptor + Oxygen <=> Lycopene + Acceptor + 2 H2O (R04800, EC 1.3.99.26, 1.3.99.31). Catalysed by phytoene desaturase: BBD30_11985.

Reaction sequence 7:
1. L-Valine <=> 3-Methyl-2-oxobutanoic acid. Reaction R01214 (BBD30_16690), as in step 5 of reaction sequence 1.
2. 3-Methyl-2-oxobutanoic acid <=> 2-Dehydropantoate. 5,10-Methylenetetrahydrofolate + 3-Methyl-2-oxobutanoic acid + H2O <=> Tetrahydrofolate + 2-Dehydropantoate (R01226, EC 2.1.2.11). Catalysed by 3-methyl-2-oxobutanoate hydroxymethyltransferase: BBD30_07615.
3. 2-Dehydropantoate <=> (R)-Pantoate. (R)-Pantoate + NADP+ <=> 2-Dehydropantoate + NADPH + H+ (R02472, EC 1.1.1.169). Catalysed by 2-dehydropantoate 2-reductase: BBD30_09005.
4. New starting compound: L-Aspartate <=> beta-Alanine. L-Aspartate <=> beta-Alanine + CO2 (R00489, EC 4.1.1.11). Catalysed by aspartate 1-decarboxylase: BBD30_04380.
5. (R)-Pantoate + beta-Alanine <=> Pantothenate. ATP + (R)-Pantoate + beta-Alanine <=> AMP + Diphosphate + Pantothenate (R02473, EC 6.3.2.1). Catalysed by pantoate--beta-alanine ligase: BBD30_10325.

Reaction sequence 8:
1. 3-Methyl-2-oxobutanoic acid + Acetyl-CoA <=> alpha-Isopropylmalate. alpha-Isopropylmalate + CoA <=> Acetyl-CoA + 3-Methyl-2-oxobutanoic acid + H2O (R01213, EC 2.3.3.13). Catalysed by 2-isopropylmalate synthase: BBD30_13945.
2. alpha-Isopropylmalate <=> (2R,3S)-3-Isopropylmalate. alpha-Isopropylmalate <=> 2-Isopropylmaleate + H2O (R03968, EC 4.2.1.33). Catalysed by 3-isopropylmalate/(R)-2-methylmalate dehydratase large subunit: BBD30_13950; 3-isopropylmalate/(R)-2-methylmalate dehydratase small subunit: BBD30_13955. Then: (2R,3S)-3-Isopropylmalate <=> 2-Isopropylmaleate + H2O (R04001, EC 4.2.1.33). Catalysed by 3-isopropylmalate/(R)-2-methylmalate dehydratase large subunit: BBD30_13950; 3-isopropylmalate/(R)-2-methylmalate dehydratase small subunit: BBD30_13955.
3. (2R,3S)-3-Isopropylmalate => 4-Methyl-2-oxopentanoate. (2R,3S)-3-Isopropylmalate + NAD+ <=> (2S)-2-Isopropyl-3-oxosuccinate + NADH + H+ (R04426, EC 1.1.1.85). Catalysed by 3-isopropylmalate dehydrogenase: BBD30_13960. Then: 4-Methyl-2-oxopentanoate + CO2 <=> (2S)-2-Isopropyl-3-oxosuccinate (R01652). Non-enzymatic.

Reaction sequence 9:
1. D-Glucose 1-phosphate <=> dTDP-glucose. dTTP + D-Glucose 1-phosphate <=> Diphosphate + dTDP-glucose (R02328, EC 2.7.7.24). Catalysed by glucose-1-phosphate thymidylyltransferase: BBD30_10245.
2. dTDP-glucose <=> dTDP-4-oxo-6-deoxy-D-glucose. dTDP-glucose <=> dTDP-4-oxo-6-deoxy-D-glucose + H2O (R06513, EC 4.2.1.46). Catalysed by dTDP-glucose 4,6-dehydratase: BBD30_10240.
3. dTDP-4-oxo-6-deoxy-D-glucose <=> dTDP-4-dehydro-beta-L-rhamnose (R06514, EC 5.1.3.13). Catalysed by dTDP-4-dehydrorhamnose 3,5-epimerase: BBD30_10235.
4. dTDP-4-dehydro-beta-L-rhamnose <=> dTDP-L-rhamnose. dTDP-L-rhamnose + NADP+ <=> dTDP-4-dehydro-beta-L-rhamnose + NADPH + H+ (R02777, EC 1.1.1.133). Catalysed by dTDP-4-dehydrorhamnose reductase: BBD30_05700, BBD30_07195.

Reaction sequence 10:
1. Dimethylallyl diphosphate + Isopentenyl diphosphate <=> Geranyl diphosphate. Dimethylallyl diphosphate + Isopentenyl diphosphate <=> Diphosphate + Geranyl diphosphate (R01658, EC 2.5.1.1). Catalysed by geranylgeranyl diphosphate synthase, type II: BBD30_18435.
2. Geranyl diphosphate + Isopentenyl diphosphate <=> trans,trans-Farnesyl diphosphate. Geranyl diphosphate + Isopentenyl diphosphate <=> Diphosphate + trans,trans-Farnesyl diphosphate (R02003, EC 2.5.1.10). Catalysed by geranylgeranyl diphosphate synthase, type II: BBD30_18435.
3. trans,trans-Farnesyl diphosphate + Isopentenyl diphosphate <=> Geranylgeranyl diphosphate. trans,trans-Farnesyl diphosphate + Isopentenyl diphosphate <=> Diphosphate + Geranylgeranyl diphosphate (R02061, EC 2.5.1.29). Catalysed by geranylgeranyl diphosphate synthase, type II: BBD30_18435.

Reaction sequence 11:
1. L-Serine <=> O-Acetyl-L-serine. L-Serine + Acetyl-CoA <=> O-Acetyl-L-serine + CoA (R00586, EC 2.3.1.30). Catalysed by serine O-acetyltransferase: BBD30_09975, BBD30_10370.
2. O-Acetyl-L-serine + Hydrogen sulfide <=> L-Cysteine. O-Acetyl-L-serine + Hydrogen sulfide <=> L-Cysteine + Acetate (R00897, EC 2.5.1.47). Catalysed by cysteine synthase: BBD30_10375.

Reaction sequence 12 (genes listed for only part of it):
1. GTP <=> 2,5-Diamino-6-(5-phospho-D-ribosylamino)pyrimidin-4(3H)-one. GTP + 4 H2O <=> Formate + 2,5-Diamino-6-(5-phospho-D-ribosylamino)pyrimidin-4(3H)-one + 2 Orthophosphate (R00425, EC 3.5.4.25). Catalysed by GTP cyclohydrolase II: BBD30_09180; 3,4-dihydroxy 2-butanone 4-phosphate synthase / GTP cyclohydrolase II: BBD30_04545.
2. 2,5-Diamino-6-(5-phospho-D-ribosylamino)pyrimidin-4(3H)-one <=> 5-Amino-6-(5'-phosphoribosylamino)uracil. 2,5-Diamino-6-(5-phospho-D-ribosylamino)pyrimidin-4(3H)-one + H2O <=> 5-Amino-6-(5'-phosphoribosylamino)uracil + Ammonia (R03459, EC 3.5.4.26). Catalysed by diaminohydroxyphosphoribosylaminopyrimidine deaminase / 5-amino-6-(5-phosphoribosylamino)uracil reductase: BBD30_11530.
3. 5-Amino-6-(5'-phosphoribosylamino)uracil <=> 5-Amino-6-(5'-phospho-D-ribitylamino)uracil. 5-Amino-6-(5'-phospho-D-ribitylamino)uracil + NADP+ <=> 5-Amino-6-(5'-phosphoribosylamino)uracil + NADPH + H+ (R03458, EC 1.1.1.193). Catalysed by diaminohydroxyphosphoribosylaminopyrimidine deaminase / 5-amino-6-(5-phosphoribosylamino)uracil reductase: BBD30_11530.
4. 5-Amino-6-(5'-phospho-D-ribitylamino)uracil <=> 5-Amino-6-(1-D-ribitylamino)uracil. Reaction R07280. No gene is listed for this step.
5. New starting compound: D-Ribulose 5-phosphate <=> L-3,4-Dihydroxybutan-2-one 4-phosphate. D-Ribulose 5-phosphate <=> L-3,4-Dihydroxybutan-2-one 4-phosphate + Formate (R07281, EC 4.1.99.12). Catalysed by 3,4-dihydroxy 2-butanone 4-phosphate synthase: BBD30_04260; 3,4-dihydroxy 2-butanone 4-phosphate synthase / GTP cyclohydrolase II: BBD30_04545.
6. 5-Amino-6-(1-D-ribitylamino)uracil + L-3,4-Dihydroxybutan-2-one 4-phosphate <=> 6,7-Dimethyl-8-(D-ribityl)lumazine. 5-Amino-6-(1-D-ribitylamino)uracil + L-3,4-Dihydroxybutan-2-one 4-phosphate <=> 6,7-Dimethyl-8-(D-ribityl)lumazine + 2 H2O + Orthophosphate (R04457, EC 2.5.1.78). Catalysed by 6,7-dimethyl-8-ribityllumazine synthase: BBD30_05915.
7. 6,7-Dimethyl-8-(D-ribityl)lumazine <=> Riboflavin. 2 6,7-Dimethyl-8-(D-ribityl)lumazine <=> Riboflavin + 5-Amino-6-(1-D-ribitylamino)uracil (R00066, EC 2.5.1.9). Catalysed by riboflavin synthase: BBD30_05315.
8. Riboflavin <=> FMN. ATP + Riboflavin <=> ADP + FMN (R00549, EC 2.7.1.26). Catalysed by riboflavin kinase / FMN adenylyltransferase: BBD30_13730.
9. FMN <=> FAD. ATP + FMN <=> Diphosphate + FAD (R00161, EC 2.7.7.2). Catalysed by riboflavin kinase / FMN adenylyltransferase: BBD30_13730.

Reaction sequence 13 (genes listed for only part of it):
1. Chorismate <=> Isochorismate (R01717, EC 5.4.4.2). Catalysed by isochorismate synthase: BBD30_10710.
2. Isochorismate <=> 2-Succinyl-5-enolpyruvyl-6-hydroxy-3-cyclohexene-1-carboxylate. Isochorismate + 2-Oxoglutarate <=> 2-Succinyl-5-enolpyruvyl-6-hydroxy-3-cyclohexene-1-carboxylate + CO2 (R08165, EC 2.2.1.9). Catalysed by 2-succinyl-5-enolpyruvyl-6-hydroxy-3-cyclohexene-1-carboxylate synthase: BBD30_06495.
3. 2-Succinyl-5-enolpyruvyl-6-hydroxy-3-cyclohexene-1-carboxylate <=> (1R,6R)-6-Hydroxy-2-succinylcyclohexa-2,4-diene-1-carboxylate. Reaction R08166. No gene is listed for this step.
4. (1R,6R)-6-Hydroxy-2-succinylcyclohexa-2,4-diene-1-carboxylate <=> 2-Succinylbenzoate. 2-Succinylbenzoate + H2O <=> (1R,6R)-6-Hydroxy-2-succinylcyclohexa-2,4-diene-1-carboxylate (R04031, EC 4.2.1.113). Catalysed by o-succinylbenzoate synthase: BBD30_11025.
5. 2-Succinylbenzoate <=> 2-Succinylbenzoyl-CoA. ATP + 2-Succinylbenzoate + CoA <=> AMP + Diphosphate + 2-Succinylbenzoyl-CoA (R04030, EC 6.2.1.26). Catalysed by o-succinylbenzoate---CoA ligase: BBD30_04005.
6. 2-Succinylbenzoyl-CoA <=> 1,4-Dihydroxy-2-naphthoyl-CoA. 2-Succinylbenzoyl-CoA <=> 1,4-Dihydroxy-2-naphthoyl-CoA + H2O (R07263, EC 4.1.3.36). Catalysed by naphthoate synthase: BBD30_13645.
7. 1,4-Dihydroxy-2-naphthoyl-CoA <=> 1,4-Dihydroxy-2-naphthoate. 1,4-Dihydroxy-2-naphthoyl-CoA + H2O <=> 1,4-Dihydroxy-2-naphthoate + CoA (R07262, EC 3.1.2.28). Catalysed by 1,4-dihydroxy-2-naphthoyl-CoA hydrolase: BBD30_10715.
8. 1,4-Dihydroxy-2-naphthoate + all-trans-Polyprenyl diphosphate <=> Demethylmenaquinol. all-trans-Polyprenyl diphosphate + 1,4-Dihydroxy-2-naphthoate <=> Demethylmenaquinol + Diphosphate + CO2 (R10757, EC 2.5.1.74). Catalysed by 1,4-dihydroxy-2-naphthoate polyprenyltransferase: BBD30_13650.
9. Demethylmenaquinol <=> Menaquinol. Demethylmenaquinol + S-Adenosyl-L-methionine <=> Menaquinol + S-Adenosyl-L-homocysteine (R09736, EC 2.1.1.163). Catalysed by demethylmenaquinone methyltransferase / 2-methoxy-6-polyprenyl-1,4-benzoquinol methylase: BBD30_18670.

Reaction sequence 14 (genes listed for only part of it):
1. L-Glutamate <=> L-Glutamyl-tRNA(Glu). Reaction R05578. No gene is listed for this step.
2. L-Glutamyl-tRNA(Glu) <=> (S)-4-Amino-5-oxopentanoate. L-Glutamyl-tRNA(Glu) + NADPH + H+ <=> (S)-4-Amino-5-oxopentanoate + tRNA(Glu) + NADP+ (R04109, EC 1.2.1.70). Catalysed by glutamyl-tRNA reductase: BBD30_07015.
3. (S)-4-Amino-5-oxopentanoate <=> 5-Aminolevulinate. 5-Aminolevulinate <=> (S)-4-Amino-5-oxopentanoate (R02272, EC 5.4.3.8). Catalysed by glutamate-1-semialdehyde 2,1-aminomutase: BBD30_03580.
4. 5-Aminolevulinate <=> Porphobilinogen. 2 5-Aminolevulinate <=> Porphobilinogen + 2 H2O (R00036, EC 4.2.1.24). Catalysed by porphobilinogen synthase: BBD30_03800.
5. Porphobilinogen <=> Hydroxymethylbilane. 4 Porphobilinogen + H2O <=> Hydroxymethylbilane + 4 Ammonia (R00084, EC 2.5.1.61). Catalysed by hydroxymethylbilane synthase: BBD30_07010.
6. Hydroxymethylbilane <=> Uroporphyrinogen III. Hydroxymethylbilane <=> Uroporphyrinogen III + H2O (R03165, EC 4.2.1.75). Catalysed by uroporphyrinogen-III synthase: BBD30_05830, BBD30_07005.
7. Uroporphyrinogen III <=> Coproporphyrinogen III. Uroporphyrinogen III <=> Coproporphyrinogen III + 4 CO2 (R03197, EC 4.1.1.37). Catalysed by uroporphyrinogen decarboxylase: BBD30_07000.
8. Coproporphyrinogen III <=> Protoporphyrinogen IX. Coproporphyrinogen III + 2 S-Adenosyl-L-methionine <=> Protoporphyrinogen IX + 2 CO2 + 2 L-Methionine + 2 5'-Deoxyadenosine (R06895, EC 1.3.98.3). Catalysed by oxygen-independent coproporphyrinogen III oxidase: BBD30_16090.
9. Protoporphyrinogen IX => Protoporphyrin. Protoporphyrinogen IX + 3 Acceptor <=> Protoporphyrin + 3 Reduced acceptor (R12605, EC 1.3.99.-). Catalysed by protoporphyrinogen IX oxidase: BBD30_18830.
10. Protoporphyrin <=> Heme. Protoporphyrin + Fe2+ <=> Heme + 2 H+ (R00310, EC 4.98.1.1). Catalysed by protoporphyrin/coproporphyrin ferrochelatase: BBD30_04655.

Reaction sequence 15 (genes listed for only part of it):
1. L-Aspartate <=> 4-Phospho-L-aspartate. Reaction R00480 (BBD30_11035, BBD30_12040, BBD30_08655, BBD30_15555), as in step 1 of reaction sequence 5.
2. 4-Phospho-L-aspartate <=> L-Aspartate 4-semialdehyde. Reaction R02291 (BBD30_07890), as in step 2 of reaction sequence 5.
3. L-Aspartate 4-semialdehyde <=> (2S,4S)-4-Hydroxy-2,3,4,5-tetrahydrodipicolinate. L-Aspartate 4-semialdehyde + Pyruvate <=> (2S,4S)-4-Hydroxy-2,3,4,5-tetrahydrodipicolinate + H2O (R10147, EC 4.3.3.7). Catalysed by 4-hydroxy-tetrahydrodipicolinate synthase: BBD30_03555, BBD30_08985.
4. (2S,4S)-4-Hydroxy-2,3,4,5-tetrahydrodipicolinate <=> 2,3,4,5-Tetrahydrodipicolinate. 2,3,4,5-Tetrahydrodipicolinate + NAD+ + H2O <=> (2S,4S)-4-Hydroxy-2,3,4,5-tetrahydrodipicolinate + NADH + H+ (R04198, EC 1.17.1.8). Catalysed by 4-hydroxy-tetrahydrodipicolinate reductase: BBD30_04925, BBD30_10665, BBD30_18385. Alternatively: 2,3,4,5-Tetrahydrodipicolinate + NADP+ + H2O <=> (2S,4S)-4-Hydroxy-2,3,4,5-tetrahydrodipicolinate + NADPH + H+ (R04199, EC 1.17.1.8). Catalysed by 4-hydroxy-tetrahydrodipicolinate reductase: BBD30_04925, BBD30_10665, BBD30_18385.
5. 2,3,4,5-Tetrahydrodipicolinate <=> LL-2,6-Diaminoheptanedioate. Reaction R07613. No gene is listed for this step.
6. LL-2,6-Diaminoheptanedioate <=> meso-2,6-Diaminoheptanedioate (R02735, EC 5.1.1.7). Catalysed by diaminopimelate epimerase: BBD30_13610.
7. meso-2,6-Diaminoheptanedioate <=> L-Lysine. meso-2,6-Diaminoheptanedioate <=> L-Lysine + CO2 (R00451, EC 4.1.1.20). Catalysed by diaminopimelate decarboxylase: BBD30_06125.

Reaction sequence 16 (genes listed for only part of it):
1. Phosphoenolpyruvate + D-Erythrose 4-phosphate <=> 2-Dehydro-3-deoxy-D-arabino-heptonate 7-phosphate. Reaction R01826. No gene is listed for this step.
2. 2-Dehydro-3-deoxy-D-arabino-heptonate 7-phosphate <=> 3-Dehydroquinate. 2-Dehydro-3-deoxy-D-arabino-heptonate 7-phosphate <=> 3-Dehydroquinate + Orthophosphate (R03083, EC 4.2.3.4). Catalysed by 3-dehydroquinate synthase: BBD30_14680.
3. 3-Dehydroquinate <=> 3-Dehydroshikimate. 3-Dehydroquinate <=> 3-Dehydroshikimate + H2O (R03084, EC 4.2.1.10). Catalysed by 3-dehydroquinate dehydratase II: BBD30_08105.
4. 3-Dehydroshikimate <=> Shikimate. Reaction R02413. No gene is listed for this step.
5. Shikimate <=> Shikimate 3-phosphate. ATP + Shikimate <=> ADP + Shikimate 3-phosphate (R02412, EC 2.7.1.71). Catalysed by shikimate kinase: BBD30_03535.
6. Shikimate 3-phosphate <=> 5-O-(1-Carboxyvinyl)-3-phosphoshikimate. Phosphoenolpyruvate + Shikimate 3-phosphate <=> Orthophosphate + 5-O-(1-Carboxyvinyl)-3-phosphoshikimate (R03460, EC 2.5.1.19). Catalysed by 3-phosphoshikimate 1-carboxyvinyltransferase: BBD30_05545.
7. 5-O-(1-Carboxyvinyl)-3-phosphoshikimate <=> Chorismate. 5-O-(1-Carboxyvinyl)-3-phosphoshikimate <=> Chorismate + Orthophosphate (R01714, EC 4.2.3.5). Catalysed by chorismate synthase: BBD30_04745.

Reaction sequence 17 (genes listed for only part of it):
1. Acetyl-CoA <=> Acetoacetyl-CoA. 2 Acetyl-CoA <=> CoA + Acetoacetyl-CoA (R00238, EC 2.3.1.16, 2.3.1.9). Catalysed by acetyl-CoA C-acetyltransferase: BBD30_02780, BBD30_02790, BBD30_15535; acetyl-CoA acyltransferase: BBD30_15745.
2. Acetoacetyl-CoA + Acetyl-CoA <=> (S)-3-Hydroxy-3-methylglutaryl-CoA. (S)-3-Hydroxy-3-methylglutaryl-CoA + CoA <=> Acetyl-CoA + H2O + Acetoacetyl-CoA (R01978, EC 2.3.3.10). Catalysed by hydroxymethylglutaryl-CoA synthase: BBD30_10930.
3. (S)-3-Hydroxy-3-methylglutaryl-CoA <=> (R)-Mevalonate. Reaction R02082. No gene is listed for this step.
4. (R)-Mevalonate <=> (R)-5-Phosphomevalonate. ATP + (R)-Mevalonate <=> ADP + (R)-5-Phosphomevalonate (R02245, EC 2.7.1.36). Catalysed by mevalonate kinase: BBD30_16790.
5. (R)-5-Phosphomevalonate <=> (R)-5-Diphosphomevalonate. Reaction R03245. No gene is listed for this step.
6. (R)-5-Diphosphomevalonate <=> Isopentenyl diphosphate. ATP + (R)-5-Diphosphomevalonate <=> ADP + Orthophosphate + Isopentenyl diphosphate + CO2 (R01121, EC 4.1.1.33). Catalysed by diphosphomevalonate decarboxylase: BBD30_10835.
7. Isopentenyl diphosphate <=> Dimethylallyl diphosphate (R01123, EC 5.3.3.2). Catalysed by isopentenyl-diphosphate Delta-isomerase: BBD30_16620.

Reaction sequence 18 (genes listed for only part of it):
1. Ammonia <=> L-Glutamine. ATP + L-Glutamate + Ammonia <=> ADP + Orthophosphate + L-Glutamine (R00253, EC 6.3.1.2). Catalysed by glutamine synthetase: BBD30_00525.
2. L-Glutamine <=> Carbamoyl phosphate. 2 ATP + L-Glutamine + HCO3- + H2O <=> 2 ADP + Orthophosphate + L-Glutamate + Carbamoyl phosphate (R00575, EC 6.3.5.5). Catalysed by carbamoyl-phosphate synthase large subunit: BBD30_16530; carbamoyl-phosphate synthase small subunit: BBD30_16540.
3. Carbamoyl phosphate <=> L-Citrulline. Reaction R01398. No gene is listed for this step.
4. L-Citrulline <=> N-(L-Arginino)succinate. ATP + L-Citrulline + L-Aspartate <=> AMP + Diphosphate + N-(L-Arginino)succinate (R01954, EC 6.3.4.5). Catalysed by argininosuccinate synthase: BBD30_07630.
5. N-(L-Arginino)succinate <=> L-Arginine. N-(L-Arginino)succinate <=> Fumarate + L-Arginine (R01086, EC 4.3.2.1). Catalysed by argininosuccinate lyase: BBD30_07660.
6. L-Arginine <=> CO2 + Ammonia. Reaction R13308. No gene is listed for this step.

Reaction sequence 19:
1. Chorismate <=> Prephenate (R01715, EC 5.4.99.5). Catalysed by chorismate mutase: BBD30_16810.
2. Prephenate <=> Phenylpyruvate. Prephenate <=> Phenylpyruvate + H2O + CO2 (R01373, EC 4.2.1.51). Catalysed by prephenate dehydratase: BBD30_16570.
3. Phenylpyruvate <=> L-Phenylalanine. L-Phenylalanine + 2-Oxoglutarate <=> Phenylpyruvate + L-Glutamate (R00694, EC 2.6.1.1, 2.6.1.9). Catalysed by aspartate aminotransferase: BBD30_03785, BBD30_13695, BBD30_15455; histidinol-phosphate aminotransferase: BBD30_18890.

Reaction sequence 20 (genes listed for only part of it):
1. D-Glucose 1-phosphate <=> ADP-glucose. ATP + D-Glucose 1-phosphate <=> Diphosphate + ADP-glucose (R00948, EC 2.7.7.27). Catalysed by glucose-1-phosphate adenylyltransferase: BBD30_17090.
2. ADP-glucose <=> Amylose. ADP-glucose + Amylose <=> ADP + Amylose (R02421, EC 2.4.1.21). Catalysed by starch synthase: BBD30_10330, BBD30_17095.
3. Amylose <=> Starch (R02110, EC 2.4.1.18). Catalysed by 1,4-alpha-glucan branching enzyme: BBD30_17100.
4. Starch <=> Maltodextrin. Reaction R11261. No gene is listed for this step.
5. Maltodextrin <=> 1-alpha-D-[(1->4)-alpha-D-Glucosyl](n-1)-alpha-D-glucopyranoside. Reaction R01824. No gene is listed for this step.
6. 1-alpha-D-[(1->4)-alpha-D-Glucosyl](n-1)-alpha-D-glucopyranoside <=> alpha,alpha-Trehalose. Reaction R11256. No gene is listed for this step.

Reaction sequence 21 (genes listed for only part of it):
1. Lycopene <=> gamma-Carotene. Reaction R05341. No gene is listed for this step.
2. gamma-Carotene <=> beta-Carotene. Reaction R03824. No gene is listed for this step.
3. beta-Carotene <=> beta-Cryptoxanthin. beta-Carotene + 2 Reduced ferredoxin + H+ + Oxygen <=> beta-Cryptoxanthin + 2 Oxidized ferredoxin + H2O (R07558, EC 1.14.15.24). Catalysed by beta-carotene 3-hydroxylase: BBD30_12005.
4. beta-Cryptoxanthin <=> Zeaxanthin. beta-Cryptoxanthin + 2 Reduced ferredoxin + H+ + Oxygen <=> Zeaxanthin + 2 Oxidized ferredoxin + H2O (R07559, EC 1.14.15.24). Catalysed by beta-carotene 3-hydroxylase: BBD30_12005.

Further reactions:
Delta7-Avenasterol <=> 5-Dehydroavenasterol. Delta7-Avenasterol + 2 Ferrocytochrome b5 + Oxygen + 2 H+ <=> 5-Dehydroavenasterol + 2 Ferricytochrome b5 + 2 H2O (R07486, EC 1.14.19.20). Catalysed by Delta7-sterol 5-desaturase: BBD30_02595.
Episterol <=> 5-Dehydroepisterol. Episterol + 2 Ferrocytochrome b5 + Oxygen + 2 H+ <=> 5-Dehydroepisterol + 2 Ferricytochrome b5 + 2 H2O (R07491, EC 1.14.19.20). Catalysed by Delta7-sterol 5-desaturase: BBD30_02595.
3-Oxo-OPC8-CoA <=> OPC6-CoA. OPC6-CoA + Acetyl-CoA <=> CoA + 3-Oxo-OPC8-CoA (R07891, EC 2.3.1.16). Catalysed by acetyl-CoA acyltransferase: BBD30_15745.
3-Oxo-OPC6-CoA <=> OPC4-CoA. OPC4-CoA + Acetyl-CoA <=> CoA + 3-Oxo-OPC6-CoA (R07895, EC 2.3.1.16). Catalysed by acetyl-CoA acyltransferase: BBD30_15745.
3-Oxo-OPC4-CoA <=> (+)-7-Isojasmonic acid CoA. (+)-7-Isojasmonic acid CoA + Acetyl-CoA <=> CoA + 3-Oxo-OPC4-CoA (R07899, EC 2.3.1.16). Catalysed by acetyl-CoA acyltransferase: BBD30_15745.
(S)-3-Hydroxy-3-methylglutaryl-CoA <=> (R)-Mevalonate. (R)-Mevalonate + CoA + 2 NAD+ <=> (S)-3-Hydroxy-3-methylglutaryl-CoA + 2 NADH + 2 H+ (R02081, EC 1.1.1.88). Catalysed by hydroxymethylglutaryl-CoA reductase: BBD30_03900.
2-Phosphoglycolate <=> Glycolate. 2-Phosphoglycolate + H2O <=> Glycolate + Orthophosphate (R01334, EC 3.1.3.18). Catalysed by phosphoglycolate phosphatase: BBD30_12020.
Hydrogen peroxide <=> Oxygen. 2 Hydrogen peroxide <=> Oxygen + 2 H2O (R00009, EC 1.11.1.6). Catalysed by catalase: BBD30_07795.
Glycine <=> L-Serine. 5,10-Methylenetetrahydrofolate + Glycine + H2O <=> Tetrahydrofolate + L-Serine (R00945, EC 2.1.2.1). Catalysed by glycine hydroxymethyltransferase: glyA (BBD30_10080).
Glycine <=> Ammonia. Glycine + Tetrahydrofolate + NAD+ <=> 5,10-Methylenetetrahydrofolate + Ammonia + CO2 + NADH + H+ (R01221, EC 1.4.1.27). Catalysed by glycine cleavage system P protein (glycine dehydrogenase): BBD30_13860; dihydrolipoyl dehydrogenase: BBD30_02785, BBD30_14110, BBD30_14770; glycine cleavage system T protein (aminomethyltransferase): BBD30_16625; glycine cleavage system H protein: BBD30_09520.
2-Methoxy-6-all-trans-polyprenyl-1,4-benzoquinol <=> 5-Methoxy-2-methyl-3-(all-trans-polyprenyl)benzene-1,4-diol. S-Adenosyl-L-methionine + 2-Methoxy-6-all-trans-polyprenyl-1,4-benzoquinol <=> S-Adenosyl-L-homocysteine + 5-Methoxy-2-methyl-3-(all-trans-polyprenyl)benzene-1,4-diol (R09737, EC 2.1.1.201). Catalysed by demethylmenaquinone methyltransferase / 2-methoxy-6-polyprenyl-1,4-benzoquinol methylase: BBD30_18670.
D-Fructose 6-phosphate <=> D-Mannose 6-phosphate. D-Mannose 6-phosphate <=> D-Fructose 6-phosphate (R00772, EC 5.3.1.8). Catalysed by mannose-6-phosphate isomerase: BBD30_04615.
D-Mannose 6-phosphate <=> D-Mannose 1-phosphate (R01818, EC 5.4.2.8). Catalysed by phosphomannomutase: BBD30_06595.
D-Mannose 1-phosphate <=> GDP-mannose. GTP + D-Mannose 1-phosphate <=> Diphosphate + GDP-mannose (R00885, EC 2.7.7.13). Catalysed by mannose-1-phosphate guanylyltransferase: BBD30_06030.
Anthraniloyl-CoA <=> 2-Methylquinolin-4-ol. Anthraniloyl-CoA + 2 Malonyl-CoA <=> 2-Methylquinolin-4-ol + 3 CO2 + 3 CoA (R12049, EC 2.3.1.-). Catalysed by acyl carrier protein: BBD30_04985, BBD30_10185.
Indoleglycerol phosphate <=> Indole. Indoleglycerol phosphate <=> Indole + D-Glyceraldehyde 3-phosphate (R02340, EC 4.2.1.20). Catalysed by tryptophan synthase alpha chain: BBD30_16325; tryptophan synthase beta chain: BBD30_16320.
L-Methionine <=> S-Adenosyl-L-methionine. Orthophosphate + Diphosphate + S-Adenosyl-L-methionine <=> ATP + L-Methionine + H2O (R00177, EC 2.5.1.6). Catalysed by S-adenosylmethionine synthetase: BBD30_07805.

The pathway described above: Biosynthesis of secondary metabolites - Elizabethkingia anophelis JM-87
KEGG pathway een01110
Class: Pathway map
